test (TRON-Bioinformatics/nf-core-test-datasets): D-Glutamine and D-glutamate metabolism
Organism: an organism or community that the file does not name
3 reactions.
The model file names no subsystems; reactions are grouped by the subsystem or pathway that their identifiers have in BiGG, VMH, KEGG or MetaCyc, so a group may be only a fragment of its pathway.

reaction | equation | compartment | EC | gene rule | PMID
glutamate racemase | L-Glutamate ⇌ D-Glutamate | cytosol | 5.1.1.3 | - | -
UDP-N-acetylmuramoyl-L-alanine:D-glutamate ligase(ADP-forming) | ATP + D-Glutamate + UDP-N-acetylmuramoyl-L-alanine → H+ + ADP + Phosphate + UDP-N-acetylmuramoyl-L-alanyl-D-glutamate | cytosol | 6.3.2.9 | - | -
UDP-N-acetylmuramate:L-alanine ligase (ADP-forming) | ATP + L-Alanine + UDP-MurNAc → H+ + ADP + Phosphate + UDP-N-acetylmuramoyl-L-alanine | cytosol | 6.3.2.8 | - | -